One subsystem of bin_48 (hariszaf/microbetag), a genome-scale metabolic model of an organism or community that the file does not name: 6 reactions and 1 gene.
The model file names no subsystems; reactions are grouped by the subsystem or pathway that their identifiers have in BiGG, VMH, KEGG or MetaCyc, so a group may be only a fragment of its pathway.

1. D Amino acid dehydrogenase  arg D
   D-Arginine + FAD + H2O -> 2-Oxoarginine + FADH2 + Ammonium  (cytosol)
   Genes: bin_48_peg_546

2. D Amino acid dehydrogenase  D met
   FAD + H2O + D-Methionine -> 2-keto-4-methylthiobutyrate + FADH2 + Ammonium  (cytosol)
   Genes: bin_48_peg_546

3. D Amino acid dehydrogenase  orn D
   FAD + H2O + D-Ornithine -> 5-Amino-2-oxopentanoate + FADH2 + Ammonium  (cytosol)
   Genes: bin_48_peg_546

4. D Amino acid dehydrogenase  pro D
   FAD + D-Proline -> 1-Pyrroline-2-carboxylate + FADH2  (cytosol)
   Genes: bin_48_peg_546

5. Delta1 piperideine 2 carboxylate reductase
   1-Pyrroline-2-carboxylate + 2 H+ + NADPH -> NADP+ + L-Proline  (cytosol)

6. D Amino acid dehydrogenase  ser D
   FAD + H2O + D-Serine -> FADH2 + Hydroxypyruvate + Ammonium  (cytosol)
   Genes: bin_48_peg_546

Subsystem: Alternate Carbon and Nitrogen source, D Amino acids Metabolism